Pyrimidine synthesis in an organism or community that the file does not name
Subsystem of Tepidimicrobiaceae_MAG_05_testmultiplegenomes (TheMEMOLab/SalmonMicrobialGenomeAtlas_SMGA), a genome-scale metabolic model of an organism or community that the file does not name. It holds 17 reactions and 4 genes.

1. Carbamoyl-Phosphate Synthase (Glutamine-Hydrolysing), EC 6.3.5.5
   2 ATP + L-glutamine + H2O + Bicarbonate => 2 ADP + Carbamoyl phosphate + L-glutamate + 2 H+ + phosphate  (cytosol)
   Genes: Tepidimicrobiaceae_MAG_05__testmultiplegenomes.RAST.CDS.573

2. CTP Synthase (Glutamine), EC 6.3.4.2
   ATP + L-glutamine + H2O + UTP => ADP + CTP + L-glutamate + 2 H+ + phosphate  (cytosol)
   Genes: Tepidimicrobiaceae_MAG_05__testmultiplegenomes.RAST.CDS.573

3. Uridine Kinase (ATP:Uridine), EC 2.7.1.213, 2.7.1.48
   ATP + Uridine => ADP + H+ + UMP  (cytosol)
   Genes: Tepidimicrobiaceae_MAG_05__testmultiplegenomes.RAST.CDS.1858

4. cytidine kinase (dCTP:Cytidine)
   Cytidine + dCTP => CMP + dCDP + H+  (cytosol)
   Genes: Tepidimicrobiaceae_MAG_05__testmultiplegenomes.RAST.CDS.2147 or Tepidimicrobiaceae_MAG_05__testmultiplegenomes.RAST.CDS.1858

5. cytidine kinase (dUTP:Cytidine)
   Cytidine + dUTP => CMP + dUDP + H+  (cytosol)
   Genes: Tepidimicrobiaceae_MAG_05__testmultiplegenomes.RAST.CDS.2147 or Tepidimicrobiaceae_MAG_05__testmultiplegenomes.RAST.CDS.1858

6. cytidine kinase (dATP:Cytidine)
   Cytidine + dATP => CMP + dADP + H+  (cytosol)
   Genes: Tepidimicrobiaceae_MAG_05__testmultiplegenomes.RAST.CDS.2147 or Tepidimicrobiaceae_MAG_05__testmultiplegenomes.RAST.CDS.1858

7. cytidine kinase (dGTP:Cytidine)
   Cytidine + dGTP => CMP + dGDP + H+  (cytosol)
   Genes: Tepidimicrobiaceae_MAG_05__testmultiplegenomes.RAST.CDS.2147 or Tepidimicrobiaceae_MAG_05__testmultiplegenomes.RAST.CDS.1858

8. cytidine kinase (dTTP:Cytidine)
   Cytidine + dTTP => CMP + dTDP + H+  (cytosol)
   Genes: Tepidimicrobiaceae_MAG_05__testmultiplegenomes.RAST.CDS.2147 or Tepidimicrobiaceae_MAG_05__testmultiplegenomes.RAST.CDS.1858

9. uridine kinase (GTP:Uridine), EC 2.7.1.48
   GTP + Uridine => GDP + H+ + UMP  (cytosol)
   Genes: Tepidimicrobiaceae_MAG_05__testmultiplegenomes.RAST.CDS.1858

10. uridine kinase (ITP:Uridine), EC 2.7.1.48
   ITP(3-) + Uridine => H+ + IDP(3-) + UMP  (cytosol)
   Genes: Tepidimicrobiaceae_MAG_05__testmultiplegenomes.RAST.CDS.1858

11. uridine kinase (UTP:Uridine)
   Uridine + UTP => H+ + UDP + UMP  (cytosol)
   Genes: Tepidimicrobiaceae_MAG_05__testmultiplegenomes.RAST.CDS.2147 or Tepidimicrobiaceae_MAG_05__testmultiplegenomes.RAST.CDS.1858

12. uridine kinase (dCTP:Uridine)
   dCTP + Uridine => dCDP + H+ + UMP  (cytosol)
   Genes: Tepidimicrobiaceae_MAG_05__testmultiplegenomes.RAST.CDS.2147 or Tepidimicrobiaceae_MAG_05__testmultiplegenomes.RAST.CDS.1858

13. uridine kinase (dUTP:Uridine)
   dUTP + Uridine => dUDP + H+ + UMP  (cytosol)
   Genes: Tepidimicrobiaceae_MAG_05__testmultiplegenomes.RAST.CDS.2147 or Tepidimicrobiaceae_MAG_05__testmultiplegenomes.RAST.CDS.1858

14. uridine kinase (dATP:Uridine)
   dATP + Uridine => dADP + H+ + UMP  (cytosol)
   Genes: Tepidimicrobiaceae_MAG_05__testmultiplegenomes.RAST.CDS.2147 or Tepidimicrobiaceae_MAG_05__testmultiplegenomes.RAST.CDS.1858

15. uridine kinase (dGTP:Uridine)
   dGTP + Uridine => dGDP + H+ + UMP  (cytosol)
   Genes: Tepidimicrobiaceae_MAG_05__testmultiplegenomes.RAST.CDS.2147 or Tepidimicrobiaceae_MAG_05__testmultiplegenomes.RAST.CDS.1858

16. uridine kinase (dTTP:Uridine)
   dTTP + Uridine => dTDP + H+ + UMP  (cytosol)
   Genes: Tepidimicrobiaceae_MAG_05__testmultiplegenomes.RAST.CDS.2147 or Tepidimicrobiaceae_MAG_05__testmultiplegenomes.RAST.CDS.1858

17. yUMP synthetase
   alpha-D-Ribose 5-phosphate + uracil <=> H2O + Pseudouridine 5-phosphate  (cytosol)
   Genes: Tepidimicrobiaceae_MAG_05__testmultiplegenomes.RAST.CDS.1597